Methylobacterium_sp__Leaf92_SEED_model (roschlec/phdproject): genome-scale metabolic model of Methylobacterium sp. Leaf92
File fba_meth92.sbml in the GitHub repository roschlec/phdproject.

The model has 1605 reactions, 1697 metabolites and 987 genes. Metabolites by compartment: cytosol_0 1493, extracellular_0 204.
The model file names no subsystems; reactions are grouped by the subsystem or pathway that their identifiers have in BiGG, VMH, KEGG or MetaCyc, so a group may be only a fragment of its pathway.

Subsystems (reactions, genes):
- Reactions with no subsystem: 468, 357
- Transport: 119, 147
- Exchange and demand reactions: 104, 0
- Purine metabolism: 61, 68
- Porphyrin and chlorophyll metabolism: 46, 36
- Pyrimidine metabolism: 41, 45
- Fatty acid biosynthesis: 34, 27
- Arginine and proline metabolism: 32, 33
- Glycine, serine and threonine metabolism: 29, 44
- Glycolysis / Gluconeogenesis: 22, 30
- Cysteine and methionine metabolism: 19, 32
- Fatty acid elongation: 19, 7
- Phenylalanine, tyrosine and tryptophan biosynthesis: 18, 17
- Lipopolysaccharide biosynthesis: 18, 10
- Glyoxylate and dicarboxylate metabolism: 18, 27
- Alanine, aspartate and glutamate metabolism: 17, 35
- Histidine metabolism: 17, 22
- Pentose phosphate pathway: 17, 26
- Nicotinate and nicotinamide metabolism: 16, 14
- Amino sugar and nucleotide sugar metabolism: 14, 16
- Valine, leucine and isoleucine degradation: 14, 15
- Folate biosynthesis: 13, 14
- Vitamin B6 metabolism: 13, 12
- Pantothenate and CoA biosynthesis: 13, 14
- Terpenoid backbone biosynthesis: 13, 15
- Naphthalene degradation: 13, 11
- Starch and sucrose metabolism: 11, 14
- Citrate cycle (TCA cycle): 11, 13
- One carbon pool by folate: 11, 10
- Glycerophospholipid metabolism: 10, 11
- Valine, leucine and isoleucine biosynthesis: 10, 7
- Ubiquinone and other terpenoid-quinone biosynthesis: 10, 17
- Pyruvate metabolism: 9, 12
- Propanoate metabolism: 9, 10
- Riboflavin metabolism: 9, 8
- Glutathione metabolism: 8, 14
- Tryptophan metabolism: 8, 11
- Lysine degradation: 8, 7
- Lysine biosynthesis: 8, 9
- Anthocyanin biosynthesis: 8, 2
- Peptidoglycan biosynthesis: 7, 8
- Pentose and glucuronate interconversions: 7, 9
- Chlorocyclohexane and chlorobenzene degradation: 7, 4
- beta-Alanine metabolism: 7, 10
- Streptomycin biosynthesis: 6, 10
- Primary bile acid biosynthesis: 6, 3
- Thiamine metabolism: 6, 7
- Tyrosine metabolism: 6, 6
- Nitrogen metabolism: 6, 8
- Inositol phosphate metabolism: 6, 5
- Dioxin degradation: 6, 5
- Biotin metabolism: 6, 6
- Phenylpropanoid biosynthesis: 6, 1
- Fructose and mannose metabolism: 6, 8
- Carotenoid biosynthesis: 5, 6
- Xylene degradation: 5, 1
- Fatty Acid Degradation: 5, 9
- Methane metabolism: 5, 7
- Steroid biosynthesis: 5, 7
- Aminobenzoate degradation: 5, 6
- Phenylalanine metabolism: 4, 5
- Polycyclic aromatic hydrocarbon degradation: 4, 5
- Taurine and hypotaurine metabolism: 4, 5
- Geraniol degradation: 4, 2
- Retinol metabolism: 4, 4
- Carbon fixation in photosynthetic organisms: 4, 7
- D-Glutamine and D-glutamate metabolism: 4, 5
- Sulfur metabolism: 4, 6
- Butanoate metabolism: 4, 8
- Glycerolipid metabolism: 4, 8
- alpha-Linolenic acid metabolism: 3, 1
- D-Alanine metabolism: 3, 2
- Drug metabolism - other enzymes: 3, 4
- Chloroalkane and chloroalkene degradation: 3, 10
- Drug metabolism - cytochrome P450: 3, 3
- Biosynthesis of siderophore group nonribosomal peptides: 2, 5
- Benzoate degradation: 2, 3
- Limonene and pinene degradation: 2, 1
- glycerol-3-phosphate to cytochrome bo oxidase electron transfer: 2, 1
- Styrene degradation: 2, 2
- Phosphonate and phosphinate metabolism: 2, 2
- Fluorobenzoate degradation: 2, 1
- Carbon fixation pathways in prokaryotes: 2, 5
- Cyanoamino acid metabolism: 2, 4
- Sphingolipid metabolism: 2, 2
- Toluene degradation: 2, 2
- Ether lipid metabolism: 2, 1
- D-Arginine and D-ornithine metabolism: 2, 1
- superpathway of chorismate metabolism: 2, 2
- Galactose metabolism: 2, 6
- adenosylcobalamin biosynthesis II (aerobic): 2, 1
- aerobic respiration I (cytochrome c): 2, 5
- Synthesis and degradation of ketone bodies: 2, 3
- Zeatin biosynthesis: 2, 1
- long-chain fatty acid activation: 2, 4
- Lipid A-core biosynthesis (E. coli K-12): 2, 0
- thiocyanate degradation II: 1, 2
- Flavone and flavonol biosynthesis: 1, 1
- superpathway of purines degradation in plants: 1, 1
- superpathway of (Kdo)2-lipid A biosynthesis: 1, 1
- (aminomethyl)phosphonate degradation: 1, 1
- iron reduction and absorption: 1, 1
- Ascorbate and aldarate metabolism: 1, 2
- 2-deoxy-D-glucose 6-phosphate degradation: 1, 1
- spermine and spermidine degradation I: 1, 1
- pyruvate fermentation to opines: 1, 2
- L-proline biosynthesis II (from arginine): 1, 1
- poly(ribitol phosphate) wall teichoic acid biosynthesis I (B. subtilis): 1, 1
- fructan biosynthesis: 1, 1
- citrate lyase activation: 1, 1
- Butirosin and neomycin biosynthesis: 1, 1
- catechol degradation to beta-ketoadipate: 1, 1
- superpathway of phospholipid biosynthesis I (bacteria): 1, 2
- Clavulanic acid biosynthesis: 1, 1
- acetyl-CoA fermentation to butanoate II: 1, 1
- succinoglycan biosynthesis: 1, 1
- Indole alkaloid biosynthesis: 1, 1
- Selenocompound metabolism: 1, 1
- superoxide radicals degradation: 1, 2
- TCA cycle VII (acetate-producers): 1, 1
- rubber biosynthesis: 1, 2
- sophoraflavanone G biosynthesis: 1, 1
- heterolactic fermentation: 1, 1
- superpathway of phospholipid biosynthesis II (plants): 1, 1
- ATP biosynthesis: 1, 6
- Ethylbenzene degradation: 1, 1
- Penicillin and cephalosporin biosynthesis: 1, 2
- Caprolactam degradation: 1, 1
- superpathway of methylglyoxal degradation: 1, 2
- ophiobolin F biosynthesis: 1, 2
- enterobacterial common antigen biosynthesis: 1, 1
- Metabolism of xenobiotics by cytochrome P450: 1, 3
- Glycosphingolipid biosynthesis - ganglio series: 1, 2
- pyruvate fermentation to hexanol (engineered): 1, 1
- C5-Branched dibasic acid metabolism: 1, 1
- pyruvate to cytochrome bo oxidase electron transfer: 1, 1
- L-lysine biosynthesis V: 1, 1
- Sesquiterpenoid and triterpenoid biosynthesis: 1, 1
- Atrazine degradation: 1, 2
- superpathway of cytosolic glycolysis (plants), pyruvate dehydrogenase and TCA cycle: 1, 3
- trehalose biosynthesis I: 1, 1
- arsenic detoxification (mammals): 1, 2
- superpathway of histidine, purine, and pyrimidine biosynthesis: 1, 1
- Polyketide sugar unit biosynthesis: 1, 1
- L-cysteine degradation III: 1, 1
- pentose phosphate pathway (oxidative branch) I: 1, 2
- sorbitol biosynthesis II: 1, 1
- 2'-deoxymugineic acid phytosiderophore biosynthesis: 1, 1

Biomass reaction GramNegativeBiomass auto biomass: 0.010648 Diisoheptadecanoylphosphatidylethanolamine + 0.135407 GTP + 0.427934 L-Alanine + 0.00309647 Riboflavin + 0.0160207 dCTP + 0.00309647 Cu2+ + 0.120677 L-Tyrosine + 0.127801 L-Methionine + 0.010648 Diisoheptadecanoylphosphatidylglycerol + 0.0160207 TTP + 0.00309647 Putrescine + 0.00309647 Co2+ + 0.00309647 Ubiquinone-8 + 0.010648 Anteisoheptadecanoylcardiolipin (B. subtilis) + 0.200831 L-Asparagine + 0.00309647 Calomide + 0.00309647 Zn2+ + 0.00309647 Cl- + 0.00309647 Spermidine + 0.0160207 dGTP + 0.00309647 NAD + 0.00309647 Ca2+ + 0.00309647 Menaquinone 8 + 0.184355 L-Proline + 0.00309647 5-Methyltetrahydrofolate + 0.010648 phosphatidylethanolamine dioctadecanoyl + 40.1102 ATP + 0.00309647 GSH + 0.00309647 Heme + 0.352233 L-Valine + 0.50987 Glycine + 0.00309647 Tetrahydrofolate + 0.00309647 2-Demethylmenaquinone 8 + 0.00309647 Mn2+ + RNA transcription + DNA replication + 0.00309647 Siroheme + 0.00309647 fe3 + 0.0908319 UTP + 0.0160207 dATP + 0.219088 L-Glutamate + 0.00309647 FAD + 0.010648 Dianteisoheptadecanoylphosphatidylglycerol + 0.00309647 10-Formyltetrahydrofolate + 0.00309647 NADP + 0.010648 Phosphatidylglycerol dioctadecanoyl + 0.00309647 Pyridoxal phosphate + 0.0841036 CTP + 0.179456 L-Serine + 0.00309647 ACP + 0.200831 L-Aspartate + 0.00309647 Mg + 0.211073 L-Threonine + 0.00309647 TPP + 0.010648 Dianteisoheptadecanoylphosphatidylethanolamine + 0.0250106 core oligosaccharide lipid A + 0.010648 Stearoylcardiolipin (B. subtilis) + 0.285438 L-Lysine + 0.010648 Isoheptadecanoylcardiolipin (B. subtilis) + 0.241799 L-Isoleucine + 0.00309647 Fe2+ + 0.00309647 CoA + 0.0472019 L-Tryptophan + 0.375389 L-Leucine + 0.00309647 K+ + 0.154519 L-Phenylalanine + 0.00309647 S-Adenosyl-L-methionine + 0.0250106 Bactoprenyl diphosphate + 0.0792636 L-Histidine + 0.219088 L-Glutamine + 0.00309647 Sulfate + 0.246697 L-Arginine + 0.0761465 L-Cysteine + Protein biosynthesis + 0.0250106 Peptidoglycan polymer (n subunits) + 35.5403 H2O => 0.00309647 Dimethylbenzimidazole + 0.484601 PPi + 39.9969 Phosphate + 40 ADP + 40 H+ + 0.00309647 Cobinamide + 0.0250106 Peptidoglycan polymer (n-1 subunits) + Biomass + 0.00309647 apo-ACP

Biomass reaction coreBiomass: 1.8225 NADPH + 0.8977 D-Erythrose4-phosphate + 0.5191 Phosphoenolpyruvate + 3.547 NAD + 41.257 H2O + 3.7478 Acetyl-CoA + 41.257 ATP + 2.8328 Pyruvate + 1.496 3-Phosphoglycerate + 1.7867 Oxaloacetate + 0.0709 D-fructose-6-phosphate + 0.8977 ribose-5-phosphate + 0.129 Glyceraldehyde3-phosphate + 1.0789 2-Oxoglutarate + 0.205 D-glucose-6-phosphate => 3.547 NADH + 1.8225 NADP + 41.257 ADP + 3.7478 CoA + 41.257 Phosphate + 46.6265 H+ + Biomass